One subsystem of SRR9275304.asm1 (Gibbons-Lab/2021_microbiome_course_data), a genome-scale metabolic model of an organism or community that the file does not name: 8 reactions and 3 genes.
The model file names no subsystems; reactions are grouped by the subsystem or pathway that their identifiers have in BiGG, VMH, KEGG or MetaCyc, so a group may be only a fragment of its pathway.

reaction | equation | compartment | EC | gene rule | PMID
HMEDS | 2-C-methyl-D-erythritol 2,4-cyclodiphosphate + 2 Reduced ferredoxin → 2 Oxidized ferredoxin + H2O + Hmbpp c | cytosol | - | k141_37_200 | -
HMEDR | 2 H+ + Hmbpp c + NADH → H2O + Isopentenyl diphosphate + NAD+ | cytosol | - | k141_61_142 | -
DCPDPS | Farnesyl diphosphate + 7 Isopentenyl diphosphate → (E,E,E,E,E,E,E,Z,Z) Decaprenyl diphosphate + 7 Diphosphate | cytosol | - | - | -
UDPDPS2 | (E,E,E,E,E,E,E,Z,Z) Decaprenyl diphosphate + Isopentenyl diphosphate + H+ → Diphosphate + Undecaprenyl diphosphate | cytosol | - | k141_37_203 | -
Decaprenyl synthase | Farnesyl diphosphate + 7 Isopentenyl diphosphate → All trans Decaprenyl diphosphate + 7 Diphosphate | cytosol | 2.5.1.91 | k141_37_203 | -
Undecaprenyl-diphosphate synthase | All trans Decaprenyl diphosphate + Isopentenyl diphosphate + H+ → Diphosphate + Undecaprenyl diphosphate | cytosol | - | k141_37_203 | -
IPDPUDCT | Geranylgeranyl diphosphate + 7 Isopentenyl diphosphate + H+ → 7 Diphosphate + Undecaprenyl diphosphate | cytosol | - | k141_37_203 | -
2C-methyl-D-erythritol 2,4 cyclodiphosphate dehydratase | 2-C-methyl-D-erythritol 2,4-cyclodiphosphate + H+ → 1-hydroxy-2-methyl-2-(E)-butenyl 4-diphosphate + H2O | cytosol | - | k141_37_200 | -

Subsystem: Polyprenyl Metabolism